Probable phospholipid-transporting ATPase IIA (gene ATP9A, UniProt O75110, HMDBP01220, locus 20q13.2); also called ATPase class II type 9A (part 9 of 22)

Organism: Homo sapiens

Associated metabolites
PC(22:1(13Z)/20:5(7Z,9Z,11E,13E,17Z)-3OH(5,6,15)); PC(22:1(13Z)/22:5(4Z,7Z,10Z,13Z,19Z)-O(16,17)); PC(22:1(13Z)/22:6(4Z,7Z,10Z,12E,16Z,19Z)-OH(14)); PC(22:1(13Z)/22:6(4Z,7Z,10Z,13E,15E,19Z)-OH(17)); PC(22:1(13Z)/22:6(4Z,7Z,11E,13Z,15E,19Z)-2OH(10S,17)); PC(22:1(13Z)/22:6(4Z,8Z,10Z,13Z,16Z,19Z)-OH(7)); PC(22:1(13Z)/22:6(5Z,7Z,10Z,13Z,16Z,19Z)-OH(4)); PC(22:1(13Z)/22:6(5Z,8E,10Z,13Z,15E,19Z)-2OH(7S, 17S)); PC(22:1(13Z)/5-iso PGF2VI); PC(22:1(13Z)/6 keto-PGF1alpha); PC(22:1(13Z)/LTE4); PC(22:1(13Z)/PGD1); PC(22:1(13Z)/PGD2); PC(22:1(13Z)/PGE1); PC(22:1(13Z)/PGE2); PC(22:1(13Z)/PGF1alpha); PC(22:1(13Z)/PGF2alpha); PC(22:1(13Z)/PGJ2); PC(22:1(13Z)/TXB2); PC(22:2(13Z,16Z)/18:1(12Z)-2OH(9,10)); PC(22:2(13Z,16Z)/18:1(12Z)-O(9S,10R)); PC(22:2(13Z,16Z)/18:1(9Z)-O(12,13)); PC(22:2(13Z,16Z)/18:2(10E,12Z)+=O(9)); PC(22:2(13Z,16Z)/18:2(9Z,11E)+=O(13)); PC(22:2(13Z,16Z)/18:3(10,12,15)-OH(9)); PC(22:2(13Z,16Z)/18:3(9,11,15)-OH(13)); PC(22:2(13Z,16Z)/20:3(5Z,11Z,14Z)-O(8,9)); PC(22:2(13Z,16Z)/20:3(5Z,8Z,11Z)-O(14R,15S)); PC(22:2(13Z,16Z)/20:3(5Z,8Z,14Z)-O(11S,12R)); PC(22:2(13Z,16Z)/20:3(6,8,11)-OH(5)); PC(22:2(13Z,16Z)/20:3(8Z,11Z,14Z)-2OH(5,6)); PC(22:2(13Z,16Z)/20:3(8Z,11Z,14Z)-O(5,6)); PC(22:2(13Z,16Z)/20:4(5E,8Z,12Z,14Z)-OH(11R)); PC(22:2(13Z,16Z)/20:4(5Z,7E,11Z,14Z)-OH(9)); PC(22:2(13Z,16Z)/20:4(5Z,8Z,10E,14Z)-OH(12S)); PC(22:2(13Z,16Z)/20:4(5Z,8Z,11Z,13E)+=O(15)); PC(22:2(13Z,16Z)/20:4(5Z,8Z,11Z,13E)-OH(15S)); PC(22:2(13Z,16Z)/20:4(5Z,8Z,11Z,14Z)-OH(16R)); PC(22:2(13Z,16Z)/20:4(5Z,8Z,11Z,14Z)-OH(17)); PC(22:2(13Z,16Z)/20:4(5Z,8Z,11Z,14Z)-OH(18R)); PC(22:2(13Z,16Z)/20:4(5Z,8Z,11Z,14Z)-OH(19S)); PC(22:2(13Z,16Z)/20:4(5Z,8Z,11Z,14Z)-OH(20)); PC(22:2(13Z,16Z)/20:4(6E,8Z,11Z,13E)-2OH(5S,15S)); PC(22:2(13Z,16Z)/20:4(6E,8Z,11Z,14Z)+=O(5)); PC(22:2(13Z,16Z)/20:4(6E,8Z,11Z,14Z)-OH(5S)); PC(22:2(13Z,16Z)/20:4(6Z,8E,10E,14Z)-2OH(5S,12R)); PC(22:2(13Z,16Z)/20:4(7E,9E,11Z,13E)-3OH(5S,6R,15S)); PC(22:2(13Z,16Z)/20:4(8Z,11Z,14Z,17Z)-2OH(5S,6R)); PC(22:2(13Z,16Z)/20:5(5Z,8Z,10E,14Z,17Z)-OH(12)); PC(22:2(13Z,16Z)/20:5(5Z,8Z,11Z,14Z,16E)-OH(18)); PC(22:2(13Z,16Z)/20:5(5Z,8Z,11Z,14Z,16E)-OH(18R)); PC(22:2(13Z,16Z)/20:5(6E,8Z,11Z,14Z,17Z)-OH(5)); PC(22:2(13Z,16Z)/20:5(7Z,9Z,11E,13E,17Z)-3OH(5,6,15)); PC(22:2(13Z,16Z)/22:5(4Z,7Z,10Z,13Z,19Z)-O(16,17)); PC(22:2(13Z,16Z)/22:6(4Z,7Z,10Z,12E,16Z,19Z)-OH(14)); PC(22:2(13Z,16Z)/22:6(4Z,7Z,10Z,13E,15E,19Z)-OH(17)); PC(22:2(13Z,16Z)/22:6(4Z,7Z,11E,13Z,15E,19Z)-2OH(10S,17)); PC(22:2(13Z,16Z)/22:6(4Z,8Z,10Z,13Z,16Z,19Z)-OH(7)); PC(22:2(13Z,16Z)/22:6(5Z,7Z,10Z,13Z,16Z,19Z)-OH(4)); PC(22:2(13Z,16Z)/22:6(5Z,8E,10Z,13Z,15E,19Z)-2OH(7S, 17S)); PC(22:2(13Z,16Z)/5-iso PGF2VI); PC(22:2(13Z,16Z)/6 keto-PGF1alpha); PC(22:2(13Z,16Z)/LTE4); PC(22:2(13Z,16Z)/PGD1); PC(22:2(13Z,16Z)/PGD2); PC(22:2(13Z,16Z)/PGE1); PC(22:2(13Z,16Z)/PGE2); PC(22:2(13Z,16Z)/PGF1alpha); PC(22:2(13Z,16Z)/PGF2alpha); PC(22:2(13Z,16Z)/PGJ2); PC(22:2(13Z,16Z)/TXB2); PC(22:3(10Z,13Z,16Z)/18:1(12Z)-2OH(9,10)); PC(22:3(10Z,13Z,16Z)/18:1(12Z)-O(9S,10R)); PC(22:3(10Z,13Z,16Z)/18:1(9Z)-O(12,13)); PC(22:3(10Z,13Z,16Z)/18:2(10E,12Z)+=O(9)); PC(22:3(10Z,13Z,16Z)/18:2(9Z,11E)+=O(13)); PC(22:3(10Z,13Z,16Z)/18:3(10,12,15)-OH(9)); PC(22:3(10Z,13Z,16Z)/18:3(9,11,15)-OH(13)); PC(22:3(10Z,13Z,16Z)/20:3(5Z,11Z,14Z)-O(8,9)); PC(22:3(10Z,13Z,16Z)/20:3(5Z,8Z,11Z)-O(14R,15S)); PC(22:3(10Z,13Z,16Z)/20:3(5Z,8Z,14Z)-O(11S,12R)); PC(22:3(10Z,13Z,16Z)/20:3(6,8,11)-OH(5)); PC(22:3(10Z,13Z,16Z)/20:3(8Z,11Z,14Z)-2OH(5,6)); PC(22:3(10Z,13Z,16Z)/20:3(8Z,11Z,14Z)-O(5,6)); PC(22:3(10Z,13Z,16Z)/20:4(5E,8Z,12Z,14Z)-OH(11R)); PC(22:3(10Z,13Z,16Z)/20:4(5Z,7E,11Z,14Z)-OH(9)); PC(22:3(10Z,13Z,16Z)/20:4(5Z,8Z,10E,14Z)-OH(12S)); PC(22:3(10Z,13Z,16Z)/20:4(5Z,8Z,11Z,13E)+=O(15)); PC(22:3(10Z,13Z,16Z)/20:4(5Z,8Z,11Z,13E)-OH(15S)); PC(22:3(10Z,13Z,16Z)/20:4(5Z,8Z,11Z,14Z)-OH(16R)); PC(22:3(10Z,13Z,16Z)/20:4(5Z,8Z,11Z,14Z)-OH(17)); PC(22:3(10Z,13Z,16Z)/20:4(5Z,8Z,11Z,14Z)-OH(18R)); PC(22:3(10Z,13Z,16Z)/20:4(5Z,8Z,11Z,14Z)-OH(19S)); PC(22:3(10Z,13Z,16Z)/20:4(5Z,8Z,11Z,14Z)-OH(20)); PC(22:3(10Z,13Z,16Z)/20:4(6E,8Z,11Z,13E)-2OH(5S,15S)); PC(22:3(10Z,13Z,16Z)/20:4(6E,8Z,11Z,14Z)+=O(5)); PC(22:3(10Z,13Z,16Z)/20:4(6E,8Z,11Z,14Z)-OH(5S)); PC(22:3(10Z,13Z,16Z)/20:4(6Z,8E,10E,14Z)-2OH(5S,12R)); PC(22:3(10Z,13Z,16Z)/20:4(7E,9E,11Z,13E)-3OH(5S,6R,15S)); PC(22:3(10Z,13Z,16Z)/20:4(8Z,11Z,14Z,17Z)-2OH(5S,6R)); PC(22:3(10Z,13Z,16Z)/20:5(5Z,8Z,10E,14Z,17Z)-OH(12)); PC(22:3(10Z,13Z,16Z)/20:5(5Z,8Z,11Z,14Z,16E)-OH(18)); PC(22:3(10Z,13Z,16Z)/20:5(5Z,8Z,11Z,14Z,16E)-OH(18R)); PC(22:3(10Z,13Z,16Z)/20:5(6E,8Z,11Z,14Z,17Z)-OH(5)); PC(22:3(10Z,13Z,16Z)/20:5(7Z,9Z,11E,13E,17Z)-3OH(5,6,15)); PC(22:3(10Z,13Z,16Z)/22:5(4Z,7Z,10Z,13Z,19Z)-O(16,17)); PC(22:3(10Z,13Z,16Z)/22:6(4Z,7Z,10Z,12E,16Z,19Z)-OH(14)); PC(22:3(10Z,13Z,16Z)/22:6(4Z,7Z,10Z,13E,15E,19Z)-OH(17)); PC(22:3(10Z,13Z,16Z)/22:6(4Z,7Z,11E,13Z,15E,19Z)-2OH(10S,17)); PC(22:3(10Z,13Z,16Z)/22:6(4Z,8Z,10Z,13Z,16Z,19Z)-OH(7)); PC(22:3(10Z,13Z,16Z)/22:6(5Z,7Z,10Z,13Z,16Z,19Z)-OH(4)); PC(22:3(10Z,13Z,16Z)/22:6(5Z,8E,10Z,13Z,15E,19Z)-2OH(7S, 17S)); PC(22:3(10Z,13Z,16Z)/5-iso PGF2VI); PC(22:3(10Z,13Z,16Z)/6 keto-PGF1alpha); PC(22:3(10Z,13Z,16Z)/LTE4); PC(22:3(10Z,13Z,16Z)/PGD1); PC(22:3(10Z,13Z,16Z)/PGD2); PC(22:3(10Z,13Z,16Z)/PGE1); PC(22:3(10Z,13Z,16Z)/PGE2); PC(22:3(10Z,13Z,16Z)/PGF1alpha); PC(22:3(10Z,13Z,16Z)/PGF2alpha); PC(22:3(10Z,13Z,16Z)/PGJ2); PC(22:3(10Z,13Z,16Z)/TXB2); PC(22:4(7Z,10Z,13Z,16Z)/18:1(12Z)-2OH(9,10)); PC(22:4(7Z,10Z,13Z,16Z)/18:1(12Z)-O(9S,10R)); PC(22:4(7Z,10Z,13Z,16Z)/18:1(9Z)-O(12,13)); PC(22:4(7Z,10Z,13Z,16Z)/18:2(10E,12Z)+=O(9)); PC(22:4(7Z,10Z,13Z,16Z)/18:2(9Z,11E)+=O(13)); PC(22:4(7Z,10Z,13Z,16Z)/18:3(10,12,15)-OH(9)); PC(22:4(7Z,10Z,13Z,16Z)/18:3(9,11,15)-OH(13)); PC(22:4(7Z,10Z,13Z,16Z)/20:3(5Z,11Z,14Z)-O(8,9)); PC(22:4(7Z,10Z,13Z,16Z)/20:3(5Z,8Z,11Z)-O(14R,15S)); PC(22:4(7Z,10Z,13Z,16Z)/20:3(5Z,8Z,14Z)-O(11S,12R)); PC(22:4(7Z,10Z,13Z,16Z)/20:3(6,8,11)-OH(5)); PC(22:4(7Z,10Z,13Z,16Z)/20:3(8Z,11Z,14Z)-2OH(5,6)); PC(22:4(7Z,10Z,13Z,16Z)/20:3(8Z,11Z,14Z)-O(5,6)); PC(22:4(7Z,10Z,13Z,16Z)/20:4(5E,8Z,12Z,14Z)-OH(11R)); PC(22:4(7Z,10Z,13Z,16Z)/20:4(5Z,7E,11Z,14Z)-OH(9)); PC(22:4(7Z,10Z,13Z,16Z)/20:4(5Z,8Z,10E,14Z)-OH(12S)); PC(22:4(7Z,10Z,13Z,16Z)/20:4(5Z,8Z,11Z,13E)+=O(15)); PC(22:4(7Z,10Z,13Z,16Z)/20:4(5Z,8Z,11Z,13E)-OH(15S)); PC(22:4(7Z,10Z,13Z,16Z)/20:4(5Z,8Z,11Z,14Z)-OH(16R)); PC(22:4(7Z,10Z,13Z,16Z)/20:4(5Z,8Z,11Z,14Z)-OH(17)); PC(22:4(7Z,10Z,13Z,16Z)/20:4(5Z,8Z,11Z,14Z)-OH(18R)); PC(22:4(7Z,10Z,13Z,16Z)/20:4(5Z,8Z,11Z,14Z)-OH(19S)); PC(22:4(7Z,10Z,13Z,16Z)/20:4(5Z,8Z,11Z,14Z)-OH(20)); PC(22:4(7Z,10Z,13Z,16Z)/20:4(6E,8Z,11Z,13E)-2OH(5S,15S)); PC(22:4(7Z,10Z,13Z,16Z)/20:4(6E,8Z,11Z,14Z)+=O(5)); PC(22:4(7Z,10Z,13Z,16Z)/20:4(6E,8Z,11Z,14Z)-OH(5S)); PC(22:4(7Z,10Z,13Z,16Z)/20:4(6Z,8E,10E,14Z)-2OH(5S,12R)); PC(22:4(7Z,10Z,13Z,16Z)/20:4(7E,9E,11Z,13E)-3OH(5S,6R,15S)); PC(22:4(7Z,10Z,13Z,16Z)/20:4(8Z,11Z,14Z,17Z)-2OH(5S,6R)); PC(22:4(7Z,10Z,13Z,16Z)/20:5(5Z,8Z,10E,14Z,17Z)-OH(12)); PC(22:4(7Z,10Z,13Z,16Z)/20:5(5Z,8Z,11Z,14Z,16E)-OH(18)); PC(22:4(7Z,10Z,13Z,16Z)/20:5(5Z,8Z,11Z,14Z,16E)-OH(18R)); PC(22:4(7Z,10Z,13Z,16Z)/20:5(6E,8Z,11Z,14Z,17Z)-OH(5)); PC(22:4(7Z,10Z,13Z,16Z)/20:5(7Z,9Z,11E,13E,17Z)-3OH(5,6,15)); PC(22:4(7Z,10Z,13Z,16Z)/22:5(4Z,7Z,10Z,13Z,19Z)-O(16,17)); PC(22:4(7Z,10Z,13Z,16Z)/22:6(4Z,7Z,10Z,12E,16Z,19Z)-OH(14)); PC(22:4(7Z,10Z,13Z,16Z)/22:6(4Z,7Z,10Z,13E,15E,19Z)-OH(17)); PC(22:4(7Z,10Z,13Z,16Z)/22:6(4Z,7Z,11E,13Z,15E,19Z)-2OH(10S,17)); PC(22:4(7Z,10Z,13Z,16Z)/22:6(4Z,8Z,10Z,13Z,16Z,19Z)-OH(7)); PC(22:4(7Z,10Z,13Z,16Z)/22:6(5Z,7Z,10Z,13Z,16Z,19Z)-OH(4)); PC(22:4(7Z,10Z,13Z,16Z)/22:6(5Z,8E,10Z,13Z,15E,19Z)-2OH(7S, 17S)); PC(22:4(7Z,10Z,13Z,16Z)/5-iso PGF2VI); PC(22:4(7Z,10Z,13Z,16Z)/6 keto-PGF1alpha); PC(22:4(7Z,10Z,13Z,16Z)/LTE4); PC(22:4(7Z,10Z,13Z,16Z)/PGD1); PC(22:4(7Z,10Z,13Z,16Z)/PGD2); PC(22:4(7Z,10Z,13Z,16Z)/PGE1); PC(22:4(7Z,10Z,13Z,16Z)/PGE2); PC(22:4(7Z,10Z,13Z,16Z)/PGF1alpha); PC(22:4(7Z,10Z,13Z,16Z)/PGF2alpha); PC(22:4(7Z,10Z,13Z,16Z)/PGJ2); PC(22:4(7Z,10Z,13Z,16Z)/TXB2); PC(22:5(4Z,7Z,10Z,13Z,16Z)/18:1(12Z)-2OH(9,10)); PC(22:5(4Z,7Z,10Z,13Z,16Z)/18:1(12Z)-O(9S,10R)); PC(22:5(4Z,7Z,10Z,13Z,16Z)/18:1(9Z)-O(12,13)); PC(22:5(4Z,7Z,10Z,13Z,16Z)/18:2(10E,12Z)+=O(9)); PC(22:5(4Z,7Z,10Z,13Z,16Z)/18:2(9Z,11E)+=O(13)); PC(22:5(4Z,7Z,10Z,13Z,16Z)/18:3(10,12,15)-OH(9)); PC(22:5(4Z,7Z,10Z,13Z,16Z)/18:3(9,11,15)-OH(13)); PC(22:5(4Z,7Z,10Z,13Z,16Z)/20:3(5Z,11Z,14Z)-O(8,9)); PC(22:5(4Z,7Z,10Z,13Z,16Z)/20:3(5Z,8Z,11Z)-O(14R,15S)); PC(22:5(4Z,7Z,10Z,13Z,16Z)/20:3(5Z,8Z,14Z)-O(11S,12R)); PC(22:5(4Z,7Z,10Z,13Z,16Z)/20:3(6,8,11)-OH(5)); PC(22:5(4Z,7Z,10Z,13Z,16Z)/20:3(8Z,11Z,14Z)-2OH(5,6)); PC(22:5(4Z,7Z,10Z,13Z,16Z)/20:3(8Z,11Z,14Z)-O(5,6)); PC(22:5(4Z,7Z,10Z,13Z,16Z)/20:4(5E,8Z,12Z,14Z)-OH(11R)); PC(22:5(4Z,7Z,10Z,13Z,16Z)/20:4(5Z,7E,11Z,14Z)-OH(9)); PC(22:5(4Z,7Z,10Z,13Z,16Z)/20:4(5Z,8Z,10E,14Z)-OH(12S)); PC(22:5(4Z,7Z,10Z,13Z,16Z)/20:4(5Z,8Z,11Z,13E)+=O(15)); PC(22:5(4Z,7Z,10Z,13Z,16Z)/20:4(5Z,8Z,11Z,13E)-OH(15S)); PC(22:5(4Z,7Z,10Z,13Z,16Z)/20:4(5Z,8Z,11Z,14Z)-OH(16R)); PC(22:5(4Z,7Z,10Z,13Z,16Z)/20:4(5Z,8Z,11Z,14Z)-OH(17)); PC(22:5(4Z,7Z,10Z,13Z,16Z)/20:4(5Z,8Z,11Z,14Z)-OH(18R)); PC(22:5(4Z,7Z,10Z,13Z,16Z)/20:4(5Z,8Z,11Z,14Z)-OH(19S)); PC(22:5(4Z,7Z,10Z,13Z,16Z)/20:4(5Z,8Z,11Z,14Z)-OH(20)); PC(22:5(4Z,7Z,10Z,13Z,16Z)/20:4(6E,8Z,11Z,13E)-2OH(5S,15S)); PC(22:5(4Z,7Z,10Z,13Z,16Z)/20:4(6E,8Z,11Z,14Z)+=O(5)); PC(22:5(4Z,7Z,10Z,13Z,16Z)/20:4(6E,8Z,11Z,14Z)-OH(5S)); PC(22:5(4Z,7Z,10Z,13Z,16Z)/20:4(6Z,8E,10E,14Z)-2OH(5S,12R)); PC(22:5(4Z,7Z,10Z,13Z,16Z)/20:4(7E,9E,11Z,13E)-3OH(5S,6R,15S)); PC(22:5(4Z,7Z,10Z,13Z,16Z)/20:4(8Z,11Z,14Z,17Z)-2OH(5S,6R)); PC(22:5(4Z,7Z,10Z,13Z,16Z)/20:5(5Z,8Z,10E,14Z,17Z)-OH(12)); PC(22:5(4Z,7Z,10Z,13Z,16Z)/20:5(5Z,8Z,11Z,14Z,16E)-OH(18)); PC(22:5(4Z,7Z,10Z,13Z,16Z)/20:5(5Z,8Z,11Z,14Z,16E)-OH(18R)); PC(22:5(4Z,7Z,10Z,13Z,16Z)/20:5(6E,8Z,11Z,14Z,17Z)-OH(5)); PC(22:5(4Z,7Z,10Z,13Z,16Z)/20:5(7Z,9Z,11E,13E,17Z)-3OH(5,6,15)); PC(22:5(4Z,7Z,10Z,13Z,16Z)/22:5(4Z,7Z,10Z,13Z,19Z)-O(16,17)); PC(22:5(4Z,7Z,10Z,13Z,16Z)/22:6(4Z,7Z,10Z,12E,16Z,19Z)-OH(14)); PC(22:5(4Z,7Z,10Z,13Z,16Z)/22:6(4Z,7Z,10Z,13E,15E,19Z)-OH(17)); PC(22:5(4Z,7Z,10Z,13Z,16Z)/22:6(4Z,7Z,11E,13Z,15E,19Z)-2OH(10S,17)); PC(22:5(4Z,7Z,10Z,13Z,16Z)/22:6(4Z,8Z,10Z,13Z,16Z,19Z)-OH(7)); PC(22:5(4Z,7Z,10Z,13Z,16Z)/22:6(5Z,7Z,10Z,13Z,16Z,19Z)-OH(4)); PC(22:5(4Z,7Z,10Z,13Z,16Z)/22:6(5Z,8E,10Z,13Z,15E,19Z)-2OH(7S, 17S)); PC(22:5(4Z,7Z,10Z,13Z,16Z)/5-iso PGF2VI); PC(22:5(4Z,7Z,10Z,13Z,16Z)/6 keto-PGF1alpha); PC(22:5(4Z,7Z,10Z,13Z,16Z)/LTE4); PC(22:5(4Z,7Z,10Z,13Z,16Z)/PGD1); PC(22:5(4Z,7Z,10Z,13Z,16Z)/PGD2); PC(22:5(4Z,7Z,10Z,13Z,16Z)/PGE1); PC(22:5(4Z,7Z,10Z,13Z,16Z)/PGE2); PC(22:5(4Z,7Z,10Z,13Z,16Z)/PGF1alpha); PC(22:5(4Z,7Z,10Z,13Z,16Z)/PGF2alpha); PC(22:5(4Z,7Z,10Z,13Z,16Z)/PGJ2); PC(22:5(4Z,7Z,10Z,13Z,16Z)/TXB2); PC(22:5(4Z,7Z,10Z,13Z,19Z)-O(16,17)/14:0); PC(22:5(4Z,7Z,10Z,13Z,19Z)-O(16,17)/14:1(9Z)); PC(22:5(4Z,7Z,10Z,13Z,19Z)-O(16,17)/15:0); PC(22:5(4Z,7Z,10Z,13Z,19Z)-O(16,17)/16:0); PC(22:5(4Z,7Z,10Z,13Z,19Z)-O(16,17)/16:1(9Z)); PC(22:5(4Z,7Z,10Z,13Z,19Z)-O(16,17)/17:0); PC(22:5(4Z,7Z,10Z,13Z,19Z)-O(16,17)/18:0); PC(22:5(4Z,7Z,10Z,13Z,19Z)-O(16,17)/18:1(11Z)); PC(22:5(4Z,7Z,10Z,13Z,19Z)-O(16,17)/18:1(9Z)); PC(22:5(4Z,7Z,10Z,13Z,19Z)-O(16,17)/18:2(9Z,12Z)); PC(22:5(4Z,7Z,10Z,13Z,19Z)-O(16,17)/18:3(6Z,9Z,12Z)); PC(22:5(4Z,7Z,10Z,13Z,19Z)-O(16,17)/18:3(9Z,12Z,15Z)); PC(22:5(4Z,7Z,10Z,13Z,19Z)-O(16,17)/18:4(6Z,9Z,12Z,15Z)); PC(22:5(4Z,7Z,10Z,13Z,19Z)-O(16,17)/20:0); PC(22:5(4Z,7Z,10Z,13Z,19Z)-O(16,17)/20:1(11Z)); PC(22:5(4Z,7Z,10Z,13Z,19Z)-O(16,17)/20:2(11Z,14Z)); PC(22:5(4Z,7Z,10Z,13Z,19Z)-O(16,17)/20:3(5Z,8Z,11Z)); PC(22:5(4Z,7Z,10Z,13Z,19Z)-O(16,17)/20:3(8Z,11Z,14Z)); PC(22:5(4Z,7Z,10Z,13Z,19Z)-O(16,17)/20:4(5Z,8Z,11Z,14Z)); PC(22:5(4Z,7Z,10Z,13Z,19Z)-O(16,17)/20:4(8Z,11Z,14Z,17Z)); PC(22:5(4Z,7Z,10Z,13Z,19Z)-O(16,17)/20:5(5Z,8Z,11Z,14Z,17Z)); PC(22:5(4Z,7Z,10Z,13Z,19Z)-O(16,17)/22:0); PC(22:5(4Z,7Z,10Z,13Z,19Z)-O(16,17)/22:1(13Z)); PC(22:5(4Z,7Z,10Z,13Z,19Z)-O(16,17)/22:2(13Z,16Z)); PC(22:5(4Z,7Z,10Z,13Z,19Z)-O(16,17)/22:3(10Z,13Z,16Z)); PC(22:5(4Z,7Z,10Z,13Z,19Z)-O(16,17)/22:4(7Z,10Z,13Z,16Z)); PC(22:5(4Z,7Z,10Z,13Z,19Z)-O(16,17)/22:5(4Z,7Z,10Z,13Z,16Z)); PC(22:5(4Z,7Z,10Z,13Z,19Z)-O(16,17)/22:5(7Z,10Z,13Z,16Z,19Z)); PC(22:5(4Z,7Z,10Z,13Z,19Z)-O(16,17)/22:6(4Z,7Z,10Z,13Z,16Z,19Z)); PC(22:5(4Z,7Z,10Z,13Z,19Z)-O(16,17)/24:0); PC(22:5(4Z,7Z,10Z,13Z,19Z)-O(16,17)/24:1(15Z)); PC(22:5(4Z,7Z,10Z,13Z,19Z)-O(16,17)/2:0); PC(22:5(4Z,7Z,10Z,13Z,19Z)-O(16,17)/DiMe(11,3)); PC(22:5(4Z,7Z,10Z,13Z,19Z)-O(16,17)/DiMe(11,5)); PC(22:5(4Z,7Z,10Z,13Z,19Z)-O(16,17)/DiMe(13,5)); PC(22:5(4Z,7Z,10Z,13Z,19Z)-O(16,17)/DiMe(9,3)); PC(22:5(4Z,7Z,10Z,13Z,19Z)-O(16,17)/DiMe(9,5)); PC(22:5(4Z,7Z,10Z,13Z,19Z)-O(16,17)/P-16:0); PC(22:5(4Z,7Z,10Z,13Z,19Z)-O(16,17)/P-18:0); PC(22:5(4Z,7Z,10Z,13Z,19Z)-O(16,17)/P-18:1(11Z)); PC(22:5(4Z,7Z,10Z,13Z,19Z)-O(16,17)/P-18:1(9Z)); PC(22:5(7Z,10Z,13Z,16Z,19Z)/18:1(12Z)-2OH(9,10)); PC(22:5(7Z,10Z,13Z,16Z,19Z)/18:1(12Z)-O(9S,10R)); PC(22:5(7Z,10Z,13Z,16Z,19Z)/18:1(9Z)-O(12,13)); PC(22:5(7Z,10Z,13Z,16Z,19Z)/18:2(10E,12Z)+=O(9)); PC(22:5(7Z,10Z,13Z,16Z,19Z)/18:2(9Z,11E)+=O(13)); PC(22:5(7Z,10Z,13Z,16Z,19Z)/18:3(10,12,15)-OH(9)); PC(22:5(7Z,10Z,13Z,16Z,19Z)/18:3(9,11,15)-OH(13)); PC(22:5(7Z,10Z,13Z,16Z,19Z)/20:3(5Z,11Z,14Z)-O(8,9)); PC(22:5(7Z,10Z,13Z,16Z,19Z)/20:3(5Z,8Z,11Z)-O(14R,15S)); PC(22:5(7Z,10Z,13Z,16Z,19Z)/20:3(5Z,8Z,14Z)-O(11S,12R)); PC(22:5(7Z,10Z,13Z,16Z,19Z)/20:3(6,8,11)-OH(5)); PC(22:5(7Z,10Z,13Z,16Z,19Z)/20:3(8Z,11Z,14Z)-2OH(5,6)); PC(22:5(7Z,10Z,13Z,16Z,19Z)/20:3(8Z,11Z,14Z)-O(5,6)); PC(22:5(7Z,10Z,13Z,16Z,19Z)/20:4(5E,8Z,12Z,14Z)-OH(11R)); PC(22:5(7Z,10Z,13Z,16Z,19Z)/20:4(5Z,7E,11Z,14Z)-OH(9)); PC(22:5(7Z,10Z,13Z,16Z,19Z)/20:4(5Z,8Z,10E,14Z)-OH(12S)); PC(22:5(7Z,10Z,13Z,16Z,19Z)/20:4(5Z,8Z,11Z,13E)+=O(15)); PC(22:5(7Z,10Z,13Z,16Z,19Z)/20:4(5Z,8Z,11Z,13E)-OH(15S)); PC(22:5(7Z,10Z,13Z,16Z,19Z)/20:4(5Z,8Z,11Z,14Z)-OH(16R)); PC(22:5(7Z,10Z,13Z,16Z,19Z)/20:4(5Z,8Z,11Z,14Z)-OH(17)); PC(22:5(7Z,10Z,13Z,16Z,19Z)/20:4(5Z,8Z,11Z,14Z)-OH(18R)); PC(22:5(7Z,10Z,13Z,16Z,19Z)/20:4(5Z,8Z,11Z,14Z)-OH(19S)); PC(22:5(7Z,10Z,13Z,16Z,19Z)/20:4(5Z,8Z,11Z,14Z)-OH(20)); PC(22:5(7Z,10Z,13Z,16Z,19Z)/20:4(6E,8Z,11Z,13E)-2OH(5S,15S)); PC(22:5(7Z,10Z,13Z,16Z,19Z)/20:4(6E,8Z,11Z,14Z)+=O(5)); PC(22:5(7Z,10Z,13Z,16Z,19Z)/20:4(6E,8Z,11Z,14Z)-OH(5S)); PC(22:5(7Z,10Z,13Z,16Z,19Z)/20:4(6Z,8E,10E,14Z)-2OH(5S,12R)); PC(22:5(7Z,10Z,13Z,16Z,19Z)/20:4(7E,9E,11Z,13E)-3OH(5S,6R,15S)); PC(22:5(7Z,10Z,13Z,16Z,19Z)/20:4(8Z,11Z,14Z,17Z)-2OH(5S,6R)); PC(22:5(7Z,10Z,13Z,16Z,19Z)/20:5(5Z,8Z,10E,14Z,17Z)-OH(12)); PC(22:5(7Z,10Z,13Z,16Z,19Z)/20:5(5Z,8Z,11Z,14Z,16E)-OH(18)); PC(22:5(7Z,10Z,13Z,16Z,19Z)/20:5(5Z,8Z,11Z,14Z,16E)-OH(18R)); PC(22:5(7Z,10Z,13Z,16Z,19Z)/20:5(6E,8Z,11Z,14Z,17Z)-OH(5)); PC(22:5(7Z,10Z,13Z,16Z,19Z)/20:5(7Z,9Z,11E,13E,17Z)-3OH(5,6,15)); PC(22:5(7Z,10Z,13Z,16Z,19Z)/22:5(4Z,7Z,10Z,13Z,19Z)-O(16,17)); PC(22:5(7Z,10Z,13Z,16Z,19Z)/22:6(4Z,7Z,10Z,12E,16Z,19Z)-OH(14)); PC(22:5(7Z,10Z,13Z,16Z,19Z)/22:6(4Z,7Z,10Z,13E,15E,19Z)-OH(17)); PC(22:5(7Z,10Z,13Z,16Z,19Z)/22:6(4Z,7Z,11E,13Z,15E,19Z)-2OH(10S,17)); PC(22:5(7Z,10Z,13Z,16Z,19Z)/22:6(4Z,8Z,10Z,13Z,16Z,19Z)-OH(7)); PC(22:5(7Z,10Z,13Z,16Z,19Z)/22:6(5Z,7Z,10Z,13Z,16Z,19Z)-OH(4)); PC(22:5(7Z,10Z,13Z,16Z,19Z)/22:6(5Z,8E,10Z,13Z,15E,19Z)-2OH(7S, 17S)); PC(22:5(7Z,10Z,13Z,16Z,19Z)/5-iso PGF2VI); PC(22:5(7Z,10Z,13Z,16Z,19Z)/6 keto-PGF1alpha); PC(22:5(7Z,10Z,13Z,16Z,19Z)/LTE4); PC(22:5(7Z,10Z,13Z,16Z,19Z)/PGD1); PC(22:5(7Z,10Z,13Z,16Z,19Z)/PGD2); PC(22:5(7Z,10Z,13Z,16Z,19Z)/PGE1); PC(22:5(7Z,10Z,13Z,16Z,19Z)/PGE2); PC(22:5(7Z,10Z,13Z,16Z,19Z)/PGF1alpha); PC(22:5(7Z,10Z,13Z,16Z,19Z)/PGF2alpha); PC(22:5(7Z,10Z,13Z,16Z,19Z)/PGJ2); PC(22:5(7Z,10Z,13Z,16Z,19Z)/TXB2); PC(22:6(4Z,7Z,10Z,12E,16Z,19Z)-OH(14)/14:0); PC(22:6(4Z,7Z,10Z,12E,16Z,19Z)-OH(14)/14:1(9Z)); PC(22:6(4Z,7Z,10Z,12E,16Z,19Z)-OH(14)/15:0); PC(22:6(4Z,7Z,10Z,12E,16Z,19Z)-OH(14)/16:0); PC(22:6(4Z,7Z,10Z,12E,16Z,19Z)-OH(14)/16:1(9Z)); PC(22:6(4Z,7Z,10Z,12E,16Z,19Z)-OH(14)/17:0); PC(22:6(4Z,7Z,10Z,12E,16Z,19Z)-OH(14)/18:0); PC(22:6(4Z,7Z,10Z,12E,16Z,19Z)-OH(14)/18:1(11Z)); PC(22:6(4Z,7Z,10Z,12E,16Z,19Z)-OH(14)/18:1(9Z)); PC(22:6(4Z,7Z,10Z,12E,16Z,19Z)-OH(14)/18:2(9Z,12Z)); PC(22:6(4Z,7Z,10Z,12E,16Z,19Z)-OH(14)/18:3(6Z,9Z,12Z)); PC(22:6(4Z,7Z,10Z,12E,16Z,19Z)-OH(14)/18:3(9Z,12Z,15Z)); PC(22:6(4Z,7Z,10Z,12E,16Z,19Z)-OH(14)/18:4(6Z,9Z,12Z,15Z)); PC(22:6(4Z,7Z,10Z,12E,16Z,19Z)-OH(14)/20:0); PC(22:6(4Z,7Z,10Z,12E,16Z,19Z)-OH(14)/20:1(11Z)); PC(22:6(4Z,7Z,10Z,12E,16Z,19Z)-OH(14)/20:2(11Z,14Z)); PC(22:6(4Z,7Z,10Z,12E,16Z,19Z)-OH(14)/20:3(5Z,8Z,11Z)); PC(22:6(4Z,7Z,10Z,12E,16Z,19Z)-OH(14)/20:3(8Z,11Z,14Z)); PC(22:6(4Z,7Z,10Z,12E,16Z,19Z)-OH(14)/20:4(5Z,8Z,11Z,14Z)); PC(22:6(4Z,7Z,10Z,12E,16Z,19Z)-OH(14)/20:4(8Z,11Z,14Z,17Z)); PC(22:6(4Z,7Z,10Z,12E,16Z,19Z)-OH(14)/20:5(5Z,8Z,11Z,14Z,17Z)); PC(22:6(4Z,7Z,10Z,12E,16Z,19Z)-OH(14)/22:0); PC(22:6(4Z,7Z,10Z,12E,16Z,19Z)-OH(14)/22:1(13Z)); PC(22:6(4Z,7Z,10Z,12E,16Z,19Z)-OH(14)/22:2(13Z,16Z)); PC(22:6(4Z,7Z,10Z,12E,16Z,19Z)-OH(14)/22:3(10Z,13Z,16Z)); PC(22:6(4Z,7Z,10Z,12E,16Z,19Z)-OH(14)/22:4(7Z,10Z,13Z,16Z)); PC(22:6(4Z,7Z,10Z,12E,16Z,19Z)-OH(14)/22:5(4Z,7Z,10Z,13Z,16Z)); PC(22:6(4Z,7Z,10Z,12E,16Z,19Z)-OH(14)/22:5(7Z,10Z,13Z,16Z,19Z)); PC(22:6(4Z,7Z,10Z,12E,16Z,19Z)-OH(14)/22:6(4Z,7Z,10Z,13Z,16Z,19Z)); PC(22:6(4Z,7Z,10Z,12E,16Z,19Z)-OH(14)/24:0); PC(22:6(4Z,7Z,10Z,12E,16Z,19Z)-OH(14)/24:1(15Z)); PC(22:6(4Z,7Z,10Z,12E,16Z,19Z)-OH(14)/2:0); PC(22:6(4Z,7Z,10Z,12E,16Z,19Z)-OH(14)/DiMe(11,3)); PC(22:6(4Z,7Z,10Z,12E,16Z,19Z)-OH(14)/DiMe(13,5)); PC(22:6(4Z,7Z,10Z,12E,16Z,19Z)-OH(14)/DiMe(9,3)); PC(22:6(4Z,7Z,10Z,12E,16Z,19Z)-OH(14)/DiMe(9,5)); PC(22:6(4Z,7Z,10Z,12E,16Z,19Z)-OH(14)/P-16:0); PC(22:6(4Z,7Z,10Z,12E,16Z,19Z)-OH(14)/P-18:0); PC(22:6(4Z,7Z,10Z,12E,16Z,19Z)-OH(14)/P-18:1(11Z)); PC(22:6(4Z,7Z,10Z,12E,16Z,19Z)-OH(14)/P-18:1(9Z)); PC(22:6(4Z,7Z,10Z,13E,15E,19Z)-OH(17)/14:0); PC(22:6(4Z,7Z,10Z,13E,15E,19Z)-OH(17)/14:1(9Z)); PC(22:6(4Z,7Z,10Z,13E,15E,19Z)-OH(17)/15:0); PC(22:6(4Z,7Z,10Z,13E,15E,19Z)-OH(17)/16:0); PC(22:6(4Z,7Z,10Z,13E,15E,19Z)-OH(17)/16:1(9Z)); PC(22:6(4Z,7Z,10Z,13E,15E,19Z)-OH(17)/17:0); PC(22:6(4Z,7Z,10Z,13E,15E,19Z)-OH(17)/18:0); PC(22:6(4Z,7Z,10Z,13E,15E,19Z)-OH(17)/18:1(11Z)); PC(22:6(4Z,7Z,10Z,13E,15E,19Z)-OH(17)/18:1(9Z)); PC(22:6(4Z,7Z,10Z,13E,15E,19Z)-OH(17)/18:2(9Z,12Z)); PC(22:6(4Z,7Z,10Z,13E,15E,19Z)-OH(17)/18:3(6Z,9Z,12Z)); PC(22:6(4Z,7Z,10Z,13E,15E,19Z)-OH(17)/18:3(9Z,12Z,15Z)); PC(22:6(4Z,7Z,10Z,13E,15E,19Z)-OH(17)/18:4(6Z,9Z,12Z,15Z)); PC(22:6(4Z,7Z,10Z,13E,15E,19Z)-OH(17)/20:0); PC(22:6(4Z,7Z,10Z,13E,15E,19Z)-OH(17)/20:1(11Z)); PC(22:6(4Z,7Z,10Z,13E,15E,19Z)-OH(17)/20:2(11Z,14Z)); PC(22:6(4Z,7Z,10Z,13E,15E,19Z)-OH(17)/20:3(5Z,8Z,11Z)); PC(22:6(4Z,7Z,10Z,13E,15E,19Z)-OH(17)/20:3(8Z,11Z,14Z)); PC(22:6(4Z,7Z,10Z,13E,15E,19Z)-OH(17)/20:4(5Z,8Z,11Z,14Z)); PC(22:6(4Z,7Z,10Z,13E,15E,19Z)-OH(17)/20:4(8Z,11Z,14Z,17Z)); PC(22:6(4Z,7Z,10Z,13E,15E,19Z)-OH(17)/20:5(5Z,8Z,11Z,14Z,17Z)); PC(22:6(4Z,7Z,10Z,13E,15E,19Z)-OH(17)/22:0); PC(22:6(4Z,7Z,10Z,13E,15E,19Z)-OH(17)/22:1(13Z)); PC(22:6(4Z,7Z,10Z,13E,15E,19Z)-OH(17)/22:2(13Z,16Z)); PC(22:6(4Z,7Z,10Z,13E,15E,19Z)-OH(17)/22:3(10Z,13Z,16Z)); PC(22:6(4Z,7Z,10Z,13E,15E,19Z)-OH(17)/22:4(7Z,10Z,13Z,16Z)); PC(22:6(4Z,7Z,10Z,13E,15E,19Z)-OH(17)/22:5(4Z,7Z,10Z,13Z,16Z)); PC(22:6(4Z,7Z,10Z,13E,15E,19Z)-OH(17)/22:5(7Z,10Z,13Z,16Z,19Z)); PC(22:6(4Z,7Z,10Z,13E,15E,19Z)-OH(17)/22:6(4Z,7Z,10Z,13Z,16Z,19Z)); PC(22:6(4Z,7Z,10Z,13E,15E,19Z)-OH(17)/24:0); PC(22:6(4Z,7Z,10Z,13E,15E,19Z)-OH(17)/24:1(15Z)); PC(22:6(4Z,7Z,10Z,13E,15E,19Z)-OH(17)/2:0); PC(22:6(4Z,7Z,10Z,13E,15E,19Z)-OH(17)/DiMe(11,3)); PC(22:6(4Z,7Z,10Z,13E,15E,19Z)-OH(17)/DiMe(11,5)); PC(22:6(4Z,7Z,10Z,13E,15E,19Z)-OH(17)/DiMe(13,5)); PC(22:6(4Z,7Z,10Z,13E,15E,19Z)-OH(17)/DiMe(9,3)); PC(22:6(4Z,7Z,10Z,13E,15E,19Z)-OH(17)/DiMe(9,5)); PC(22:6(4Z,7Z,10Z,13E,15E,19Z)-OH(17)/P-16:0); PC(22:6(4Z,7Z,10Z,13E,15E,19Z)-OH(17)/P-18:0); PC(22:6(4Z,7Z,10Z,13E,15E,19Z)-OH(17)/P-18:1(11Z)); PC(22:6(4Z,7Z,10Z,13E,15E,19Z)-OH(17)/P-18:1(9Z)); PC(22:6(4Z,7Z,10Z,13Z,16Z,19Z)/18:1(12Z)-2OH(9,10)); PC(22:6(4Z,7Z,10Z,13Z,16Z,19Z)/18:1(12Z)-O(9S,10R)); PC(22:6(4Z,7Z,10Z,13Z,16Z,19Z)/18:1(9Z)-O(12,13)); PC(22:6(4Z,7Z,10Z,13Z,16Z,19Z)/18:2(10E,12Z)+=O(9)); PC(22:6(4Z,7Z,10Z,13Z,16Z,19Z)/18:2(9Z,11E)+=O(13)); PC(22:6(4Z,7Z,10Z,13Z,16Z,19Z)/18:3(10,12,15)-OH(9)); PC(22:6(4Z,7Z,10Z,13Z,16Z,19Z)/18:3(9,11,15)-OH(13)); PC(22:6(4Z,7Z,10Z,13Z,16Z,19Z)/20:3(5Z,11Z,14Z)-O(8,9)); PC(22:6(4Z,7Z,10Z,13Z,16Z,19Z)/20:3(5Z,8Z,11Z)-O(14R,15S)); PC(22:6(4Z,7Z,10Z,13Z,16Z,19Z)/20:3(5Z,8Z,14Z)-O(11S,12R)); PC(22:6(4Z,7Z,10Z,13Z,16Z,19Z)/20:3(6,8,11)-OH(5)); PC(22:6(4Z,7Z,10Z,13Z,16Z,19Z)/20:3(8Z,11Z,14Z)-2OH(5,6)); PC(22:6(4Z,7Z,10Z,13Z,16Z,19Z)/20:3(8Z,11Z,14Z)-O(5,6)); PC(22:6(4Z,7Z,10Z,13Z,16Z,19Z)/20:4(5E,8Z,12Z,14Z)-OH(11R)); PC(22:6(4Z,7Z,10Z,13Z,16Z,19Z)/20:4(5Z,7E,11Z,14Z)-OH(9)); PC(22:6(4Z,7Z,10Z,13Z,16Z,19Z)/20:4(5Z,8Z,10E,14Z)-OH(12S)); PC(22:6(4Z,7Z,10Z,13Z,16Z,19Z)/20:4(5Z,8Z,11Z,13E)+=O(15)); PC(22:6(4Z,7Z,10Z,13Z,16Z,19Z)/20:4(5Z,8Z,11Z,13E)-OH(15S)); PC(22:6(4Z,7Z,10Z,13Z,16Z,19Z)/20:4(5Z,8Z,11Z,14Z)-OH(16R)); PC(22:6(4Z,7Z,10Z,13Z,16Z,19Z)/20:4(5Z,8Z,11Z,14Z)-OH(17)); PC(22:6(4Z,7Z,10Z,13Z,16Z,19Z)/20:4(5Z,8Z,11Z,14Z)-OH(18R)); PC(22:6(4Z,7Z,10Z,13Z,16Z,19Z)/20:4(5Z,8Z,11Z,14Z)-OH(19S)); PC(22:6(4Z,7Z,10Z,13Z,16Z,19Z)/20:4(5Z,8Z,11Z,14Z)-OH(20)); PC(22:6(4Z,7Z,10Z,13Z,16Z,19Z)/20:4(6E,8Z,11Z,13E)-2OH(5S,15S)); PC(22:6(4Z,7Z,10Z,13Z,16Z,19Z)/20:4(6E,8Z,11Z,14Z)+=O(5)); PC(22:6(4Z,7Z,10Z,13Z,16Z,19Z)/20:4(6E,8Z,11Z,14Z)-OH(5S)); PC(22:6(4Z,7Z,10Z,13Z,16Z,19Z)/20:4(6Z,8E,10E,14Z)-2OH(5S,12R)); PC(22:6(4Z,7Z,10Z,13Z,16Z,19Z)/20:4(7E,9E,11Z,13E)-3OH(5S,6R,15S)); PC(22:6(4Z,7Z,10Z,13Z,16Z,19Z)/20:4(8Z,11Z,14Z,17Z)-2OH(5S,6R)); PC(22:6(4Z,7Z,10Z,13Z,16Z,19Z)/20:5(5Z,8Z,10E,14Z,17Z)-OH(12)); PC(22:6(4Z,7Z,10Z,13Z,16Z,19Z)/20:5(5Z,8Z,11Z,14Z,16E)-OH(18)); PC(22:6(4Z,7Z,10Z,13Z,16Z,19Z)/20:5(5Z,8Z,11Z,14Z,16E)-OH(18R)); PC(22:6(4Z,7Z,10Z,13Z,16Z,19Z)/20:5(6E,8Z,11Z,14Z,17Z)-OH(5)); PC(22:6(4Z,7Z,10Z,13Z,16Z,19Z)/20:5(7Z,9Z,11E,13E,17Z)-3OH(5,6,15)); PC(22:6(4Z,7Z,10Z,13Z,16Z,19Z)/22:5(4Z,7Z,10Z,13Z,19Z)-O(16,17)); PC(22:6(4Z,7Z,10Z,13Z,16Z,19Z)/22:6(4Z,7Z,10Z,12E,16Z,19Z)-OH(14)); PC(22:6(4Z,7Z,10Z,13Z,16Z,19Z)/22:6(4Z,7Z,10Z,13E,15E,19Z)-OH(17)); PC(22:6(4Z,7Z,10Z,13Z,16Z,19Z)/22:6(4Z,7Z,11E,13Z,15E,19Z)-2OH(10S,17)); PC(22:6(4Z,7Z,10Z,13Z,16Z,19Z)/22:6(4Z,8Z,10Z,13Z,16Z,19Z)-OH(7))